One subsystem of SGB_006 (petemeng/metagenomics-best-practices), a genome-scale metabolic model of an organism or community that the file does not name: 6 reactions and 4 genes.

reaction | equation | compartment | EC | gene rule | PMID
alpha-D-Glucose 1-phosphate 1,6-phosphomutase | Glucose-1-phosphate ⇌ D-glucose-6-phosphate | cytosol | 5.4.2.2 | SGB_006__k141_12393_5 or SGB_006__k141_52449_5 | -
D-Ribose 1,5-phosphomutase | Ribose 1-phosphate ⇌ ribose-5-phosphate | cytosol | 5.4.2.7 | SGB_006__k141_12393_5 or SGB_006__k141_27611_5 or SGB_006__k141_52449_5 | -
dTDP-4-dehydro-6-deoxy-D-glucose 3,5-epimerase | dTDP-4-oxo-6-deoxy-D-glucose ⇌ dTDP-4-oxo-L-rhamnose | cytosol | 5.1.3.13 | SGB_006__k141_37287_2 | -
alpha-D-Hexose 1-phosphate 1,6-phosphomutase | alpha-D-Hexose 1-phosphate ⇌ alpha-D-Hexose 6-phosphate | cytosol | 5.4.2.2 | SGB_006__k141_12393_5 or SGB_006__k141_52449_5 | -
alpha-D-glucose 1,6-phosphomutase | Glucose-1-phosphate ⇌ beta-D-Glucose 6-phosphate | cytosol | 5.4.2.2 | SGB_006__k141_12393_5 or SGB_006__k141_52449_5 | -
D-Ribose 1,5-phosphomutase | Ribose 1-phosphate ⇌ alpha-D-Ribose 5-phosphate | cytosol | 5.4.2.7 | SGB_006__k141_12393_5 or SGB_006__k141_27611_5 or SGB_006__k141_52449_5 | -

Subsystem: dTDP-L-rhamnose biosynthesis